314723.4 (emmamglass/PATHGENN): Glutathione metabolism
Organism: Borrelia hermsii DAH
3 reactions and 2 genes.
The model file names no subsystems; reactions are grouped by the subsystem or pathway that their identifiers have in BiGG, VMH, KEGG or MetaCyc, so a group may be only a fragment of its pathway.
Gene identifiers with a prefix, such as bhr:BH0608, appear to be sequence matches in KEGG and can belong to other species.

1. GLUTATHIONE PEROXIDASE 6 (rxn33349_c), EC 1.11.1.9
   H2O2 + 2 GSH -> 2 H2O + Oxidized glutathione  (cytosol)
   Genes: bhr:BH0519A

2. Cytosol Aminopeptidase (rxn31689_c), EC 3.4.11.1, 3.4.11.2, 3.4.11.23
   R-S-Cysteinylglycine + H2O <-> Glycine + R-S-Alanine  (cytosol)
   Genes: bhr:BH0608

3. L-cysteinylglycine dipeptidase (rxn32991_c), EC 3.4.11.1, 3.4.11.2, 3.4.11.23
   Cys-Gly + H2O <-> L-Cysteine + Glycine  (cytosol)
   Genes: bhr:BH0608